Riboflavin metabolism in Peptacetobacter hiranonis
Subsystem of 89152.14 (emmamglass/ProbioticsAndWomensHealth), a genome-scale metabolic model of Peptacetobacter hiranonis. It holds 10 reactions and 12 genes.
The model file names no subsystems; reactions are grouped by the subsystem or pathway that their identifiers have in BiGG, VMH, KEGG or MetaCyc, so a group may be only a fragment of its pathway.
Identifiers like phx:KGNDJEFE_01000 are KEGG genes, often of other species, which seem to stand in for this genome's matching genes.

1. 3,4-Dihydroxy-2-butanone 4-phosphate synthase, EC 4.1.99.12
   D-Ribulose5-phosphate → 3-4-dihydroxy-2-butanone4-phosphate + Formate + H+  (cytosol)
   Genes: phx:KGNDJEFE_01000

2. 5-amino-6-(D-ribitylamino)uracil butanedionetransferase, EC 2.5.1.78
   4--1-D-Ribitylamino-5-aminouracil + 3-4-dihydroxy-2-butanone4-phosphate → 6-7-Dimethyl-8--1-D-ribityllumazine + 2 H2O + Phosphate + H+  (cytosol)
   Genes: phx:KGNDJEFE_01001

3. 6,7-Dimethyl-8-(1-D-ribityl)lumazine:6,7-dimethyl-8-(1-D-ribityl), EC 2.5.1.9
   H+ + 2 6-7-Dimethyl-8--1-D-ribityllumazine → Riboflavin + 4--1-D-Ribitylamino-5-aminouracil  (cytosol)
   Genes: phx:KGNDJEFE_00999

4. ATP:riboflavin 5'-phosphotransferase, EC 2.7.1.26
   Riboflavin + ATP ⇌ ADP + FMN  (cytosol)
   Genes: sbr:SY1_23010 or clo:HMPREF0868_0253 or phx:KGNDJEFE_01482

5. ATP:FMN adenylyltransferase, EC 2.7.7.2
   ATP + FMN → PPi + FAD  (cytosol)
   Genes: sbr:SY1_23010 or clo:HMPREF0868_0253 or phx:KGNDJEFE_01482

6. Fmn Hydrolase, EC 3.1.3.-, 3.1.3.102, 3.1.3.2
   H2O + FMN → Phosphate + H+ + Riboflavin  (cytosol)
   Genes: erm:EYR00_04730

7. GTP 7,8-8,9-dihydrolase (diphosphate-forming), EC 3.5.4.25
   3 H2O + GTP → 2,5-Diamino-6-(5'-phosphoribosylamino)-4-pyrimidineone + PPi + Formate + 3 H+  (cytosol)
   Genes: phx:KGNDJEFE_01000

8. 2,5-Diamino-6-hydroxy-4-(5-phosphoribosylamino)-pyrimidine 2-aminohydrolase, EC 3.5.4.26
   H2O + H+ + 2,5-Diamino-6-(5'-phosphoribosylamino)-4-pyrimidineone → 5-Amino-6--5-phosphoribosylaminouracil + NH3  (cytosol)
   Genes: phx:KGNDJEFE_00998

9. 5-Amino-6-(5-Phosphoribitylamino)Uracil:Nadp+ 1'-Oxidoreductase, EC 1.1.1.193
   NADP + 5-Amino-6--5-phosphoribitylaminouracil ⇌ NADPH + H+ + 5-Amino-6--5-phosphoribosylaminouracil  (cytosol)
   Genes: phx:KGNDJEFE_00998

10. 5-amino-6-(5-phosphoribitylamino)uracil phosphatase, EC 3.1.3.-, 3.1.3.104
   5-Amino-6--5-phosphoribitylaminouracil + H2O → Phosphate + 4--1-D-Ribitylamino-5-aminouracil  (cytosol)
   Genes: bthv:CQJ30_06565 or balt:CFN77_17270 or fpei:C4N17_02790 or lfb:C1X05_04095 or erm:EYR00_04730